Pathway: Biosynthesis of amino acids - Plasmodium knowlesi
KEGG pathway pkn01230
Organism: Plasmodium knowlesi (Eukaryotes > Protists > Alveolates > Apicomplexans)
The steps and any description are KEGG's general ones. This genome's genes are matched to them by orthology.
Class: Pathway map

Glycolysis, core module involving three-carbon compounds (module M00002, complete in this genome):
(1) Glycerone phosphate <=> D-Glyceraldehyde 3-phosphate. D-Glyceraldehyde 3-phosphate <=> Glycerone phosphate (R01015, EC 5.3.1.1). Catalysed by triosephosphate isomerase (TIM): PKNH_0822700 (7320405), PKNH_1242400 (7322077).
(2) D-Glyceraldehyde 3-phosphate <=> 3-Phospho-D-glyceroyl phosphate. D-Glyceraldehyde 3-phosphate + Orthophosphate + NAD+ <=> 3-Phospho-D-glyceroyl phosphate + NADH + H+ (R01061, EC 1.2.1.12). Catalysed by glyceraldehyde 3-phosphate dehydrogenase (phosphorylating): PKNH_1218700 (7322008).
(3) 3-Phospho-D-glyceroyl phosphate <=> 3-Phospho-D-glycerate. ATP + 3-Phospho-D-glycerate <=> ADP + 3-Phospho-D-glyceroyl phosphate (R01512, EC 2.7.2.3). Catalysed by phosphoglycerate kinase: PKNH_0720500 (7320168).
(4) 3-Phospho-D-glycerate <=> 2-Phospho-D-glycerate. 2-Phospho-D-glycerate <=> 3-Phospho-D-glycerate (R01518, EC 5.4.2.11). Catalysed by 2,3-bisphosphoglycerate-dependent phosphoglycerate mutase: PKNH_0917800 (7320978).
(5) 2-Phospho-D-glycerate <=> Phosphoenolpyruvate. 2-Phospho-D-glycerate <=> Phosphoenolpyruvate + H2O (R00658, EC 4.2.1.11). Catalysed by enolase 1/2/3: PKNH_0816200 (7320235).
(6) Phosphoenolpyruvate => Pyruvate. ATP + Pyruvate <=> ADP + Phosphoenolpyruvate (R00200, EC 2.7.1.40). Catalysed by pyruvate kinase: PKNH_0621600 (7319702), PKNH_1123000 (7321523).

Citrate cycle, first carbon oxidation, oxaloacetate => 2-oxoglutarate (module M00010, complete in this genome):
(1) Oxaloacetate + Acetyl-CoA => Citrate. Citrate + CoA <=> Acetyl-CoA + H2O + Oxaloacetate (R00351, EC 2.3.3.1). Catalysed by citrate synthase: PKNH_0606800 (7319749).
(2) Citrate => Isocitrate. Citrate <=> cis-Aconitate + H2O (R01325, EC 4.2.1.3). Catalysed by aconitate hydratase: PKNH_1259300 (7322425). Then: Isocitrate <=> cis-Aconitate + H2O (R01900, EC 4.2.1.3). Catalysed by aconitate hydratase: PKNH_1259300. Alternatively: Citrate <=> Isocitrate (R01324, EC 4.2.1.3). Catalysed by aconitate hydratase: PKNH_1259300.
(3) Isocitrate => 2-Oxoglutarate. Isocitrate + NADP+ <=> Oxalosuccinate + NADPH + H+ (R01899, EC 1.1.1.42). Catalysed by isocitrate dehydrogenase: PKNH_1255600 (7322235). Then: Oxalosuccinate <=> 2-Oxoglutarate + CO2 (R00268, EC 1.1.1.42). Catalysed by isocitrate dehydrogenase: PKNH_1255600. Alternatively: Isocitrate + NADP+ <=> 2-Oxoglutarate + CO2 + NADPH + H+ (R00267, EC 1.1.1.42). Catalysed by isocitrate dehydrogenase: PKNH_1255600.

Pentose phosphate pathway, non-oxidative phase, fructose-6P => ribose-5P (module M00007, partly present):
(1) D-Fructose 6-phosphate + D-Glyceraldehyde 3-phosphate <=> D-Erythrose 4-phosphate + D-Xylulose 5-phosphate (R01067, EC 2.2.1.1). Catalysed by transketolase: PKNH_1139600 (7321605).
(2) D-Erythrose 4-phosphate + D-Fructose 6-phosphate <=> Sedoheptulose 7-phosphate + D-Glyceraldehyde 3-phosphate. Reaction R08575. No gene is listed for this step.
(3) Sedoheptulose 7-phosphate + D-Glyceraldehyde 3-phosphate <=> D-Ribose 5-phosphate + D-Xylulose 5-phosphate (R01641, EC 2.2.1.1). Catalysed by transketolase: PKNH_1139600.
(4) D-Xylulose 5-phosphate <=> D-Ribulose 5-phosphate. D-Ribulose 5-phosphate <=> D-Xylulose 5-phosphate (R01529, EC 5.1.3.1). Catalysed by ribulose-phosphate 3-epimerase: PKNH_1439100 (7323288).
(5) D-Ribulose 5-phosphate <=> D-Ribose 5-phosphate. D-Ribose 5-phosphate <=> D-Ribulose 5-phosphate (R01056, EC 5.3.1.6). Catalysed by ribose 5-phosphate isomerase A: PKNH_1018500 (7321276).

Further reactions:
- 5-O-(1-Carboxyvinyl)-3-phosphoshikimate => Chorismate. 5-O-(1-Carboxyvinyl)-3-phosphoshikimate <=> Chorismate + Orthophosphate (R01714, EC 4.2.3.5). Catalysed by chorismate synthase: PKNH_1127200 (7321363).
- L-Methionine => S-Adenosyl-L-methionine. Orthophosphate + Diphosphate + S-Adenosyl-L-methionine <=> ATP + L-Methionine + H2O (R00177, EC 2.5.1.6). Catalysed by S-adenosylmethionine synthetase: PKNH_0720200 (7319947).
- L-Arginine => L-Ornithine + Urea. L-Arginine + H2O <=> L-Ornithine + Urea (R00551, EC 3.5.3.1). Catalysed by arginase: PKNH_0704300 (7319863).
- D-Fructose 1,6-bisphosphate <=> D-Glyceraldehyde 3-phosphate. D-Fructose 1,6-bisphosphate <=> Glycerone phosphate + D-Glyceraldehyde 3-phosphate (R01068, EC 4.1.2.13). Catalysed by fructose-bisphosphate aldolase, class I: PKNH_1237500 (7321960).
- (S)-1-Pyrroline-5-carboxylate => L-Proline. L-Proline + NADP+ <=> (S)-1-Pyrroline-5-carboxylate + NADPH + H+ (R01251, EC 1.5.1.2). Catalysed by pyrroline-5-carboxylate reductase: PKNH_1113600 (7321814).
- Phenylpyruvate => L-Phenylalanine. L-Phenylalanine + 2-Oxoglutarate <=> Phenylpyruvate + L-Glutamate (R00694, EC 2.6.1.1). Catalysed by aspartate aminotransferase, mitochondrial: PKNH_0416400 (7319294).
- 3-(4-Hydroxyphenyl)pyruvate => L-Tyrosine. L-Tyrosine + 2-Oxoglutarate <=> 3-(4-Hydroxyphenyl)pyruvate + L-Glutamate (R00734, EC 2.6.1.1). Catalysed by aspartate aminotransferase, mitochondrial: PKNH_0416400.
- D-Ribose 5-phosphate => 5-Phospho-alpha-D-ribose 1-diphosphate. ATP + D-Ribose 5-phosphate <=> AMP + 5-Phospho-alpha-D-ribose 1-diphosphate (R01049, EC 2.7.6.1). Catalysed by ribose-phosphate pyrophosphokinase: PKNH_1200800 (7322517), PKNH_1203700 (7322546).
- L-Aspartate <=> Oxaloacetate. L-Aspartate + 2-Oxoglutarate <=> Oxaloacetate + L-Glutamate (R00355, EC 2.6.1.1). Catalysed by aspartate aminotransferase, mitochondrial: PKNH_0416400.
- L-Aspartate => L-Asparagine. ATP + L-Aspartate + L-Glutamine + H2O <=> AMP + Diphosphate + L-Asparagine + L-Glutamate (R00578, EC 6.3.5.4). Catalysed by asparagine synthase (glutamine-hydrolysing): PKNH_0833200 (7320299).
- L-Glutamate => L-Glutamine. ATP + L-Glutamate + Ammonia <=> ADP + Orthophosphate + L-Glutamine (R00253, EC 6.3.1.2). Catalysed by glutamine synthetase: PKNH_0720600 (7319950).
- Glycine <=> L-Serine. 5,10-Methylenetetrahydrofolate + Glycine + H2O <=> Tetrahydrofolate + L-Serine (R00945, EC 2.1.2.1). Catalysed by glycine hydroxymethyltransferase: PKNH_1455300 (7323229).
- (S)-1-Pyrroline-5-carboxylate => L-Proline. L-Proline + NAD+ <=> (S)-1-Pyrroline-5-carboxylate + NADH + H+ (R01248, EC 1.5.1.2). Catalysed by pyrroline-5-carboxylate reductase: PKNH_1113600.

Other genes on the map:
- PKNH_0421900 (7322639): glutamate synthase [NADH], putative [K00264; EC 1.4.1.14]

Modules complete in this genome:
- Citrate cycle, first carbon oxidation, oxaloacetate => 2-oxoglutarate (M00010)
- Glycolysis, core module involving three-carbon compounds (M00002)
- PRPP biosynthesis, ribose-5P => PRPP (M00005)
